SRR9206388.asm1 (Gibbons-Lab/2021_microbiome_course_data): Murein Biosynthesis
Organism: an organism or community that the file does not name
12 reactions and 9 genes.
The model file names no subsystems; reactions are grouped by the subsystem or pathway that their identifiers have in BiGG, VMH, KEGG or MetaCyc, so a group may be only a fragment of its pathway.

1. N-Acetylneuraminate pyruvate-lyase (ACNPLYS), EC 2.5.1.56
   N-Acetyl-D-mannosamine + H2O + Phosphoenolpyruvate ⇌ N-Acetylneuraminate + Phosphate  (cytosol)

2. Murein D,D-carboxypeptidase (murein5p3p) (periplasm) (MDDCP5pp), EC 3.4.16.4
   H2O + Two linked disacharide pentapeptide and tripeptide murein units (uncrosslinked, middle of chain) → D-Alanine + Two linked disacharide tetrapeptide and tripeptide murein units (uncrosslinked, middle of chain)  (periplasm)
   Genes: k141_390_271 or k141_408_78

3. Murein polymerizing transglycosylase (MPTG)
   2 Undecaprenyl-diphospho-N-acetylmuramoyl-(N-acetylglucosamine)-L-ala-D-glu-meso-2,6-diaminopimeloyl-D-ala-D-ala [cytosol] → 2 H+ [cytosol] + Two linked disacharide pentapeptide murein units (uncrosslinked, middle of chain) [periplasm] + 2 Undecaprenyl diphosphate [cytosol]
   Genes: k141_109_24 or k141_390_157 or k141_482_31 or k141_598_12 or (k141_390_157 and k141_482_31) or (k141_390_157 and k141_598_12)

4. Murein crosslinking transpeptidase 1A:(A2pm->D-ala) (periplasm) (MCTP1App)
   Two linked disacharide pentapeptide murein units (uncrosslinked, middle of chain) → D-Alanine + Two disacharide linked murein units, pentapeptide crosslinked tetrapeptide (A2pm->D-ala) (middle of chain)  (periplasm)
   Genes: k141_109_24 or k141_390_161 or k141_482_31 or k141_509_15 or (k141_482_31 and k141_509_15)

5. Murein D,D-carboxypeptidase (murein5px4p) (periplasm) (MDDCP1pp), EC 3.4.16.4
   H2O + Two disacharide linked murein units, pentapeptide crosslinked tetrapeptide (A2pm->D-ala) (middle of chain) → D-Alanine + Two disacharide linked murein units, tetrapeptide corsslinked tetrapeptide (A2pm->D-ala) (middle of chain)  (periplasm)
   Genes: k141_390_271 or k141_408_78

6. Murein crosslinking transpeptidase 1B:(A2pm->A2pm) (periplasm) (MCTP1Bpp)
   Two linked disacharide pentapeptide murein units (uncrosslinked, middle of chain) → D-Alanyl-D-alanine + Two disacharide linked murein units, pentapeptide corsslinked tripeptide (A2pm->A2pm) (middle of chain)  (periplasm)
   Genes: k141_109_24 or k141_482_31

7. Murein L,D-carboxypeptidase (murein5px3p) (periplasm) (MLDCP3App), EC 3.4.17.13
   H2O + Two disacharide linked murein units, pentapeptide corsslinked tripeptide (A2pm->A2pm) (middle of chain) → D-Alanyl-D-alanine + Two disacharide linked murein units, tripeptide crosslinked tripeptide (A2pm->A2pm) (middle of chain)  (periplasm)

8. Murein D,D-carboxypeptidase (murein5p5p) (periplasm) (MDDCP3pp), EC 3.4.16.4
   H2O + Two linked disacharide pentapeptide murein units (uncrosslinked, middle of chain) → D-Alanine + Two linked disacharide pentapeptide and tetrapeptide murein units (uncrosslinked, middle of chain)  (periplasm)
   Genes: k141_390_271 or k141_408_78

9. Murein D,D-carboxypeptidase (murein5p4p) (periplasm) (MDDCP4pp), EC 3.4.16.4
   H2O + Two linked disacharide pentapeptide and tetrapeptide murein units (uncrosslinked, middle of chain) → D-Alanine + Two linked disacharide tetrapeptide murein units (uncrosslinked, middle of chain)  (periplasm)
   Genes: k141_390_271 or k141_408_78

10. Murein polymerizing transglycosylase 2 (three linked units) (MPTG2)
   Two linked disacharide pentapeptide murein units (uncrosslinked, middle of chain) [periplasm] + Undecaprenyl-diphospho-N-acetylmuramoyl-(N-acetylglucosamine)-L-ala-D-glu-meso-2,6-diaminopimeloyl-D-ala-D-ala [cytosol] → H+ [cytosol] + Three linked disacharide pentapeptide murein units (uncrosslinked, middle of chain) [periplasm] + Undecaprenyl diphosphate [cytosol]
   Genes: k141_109_24 or k141_390_157 or k141_482_31 or k141_598_12 or k141_644_242 or (k141_390_157 and k141_482_31) or (k141_390_157 and k141_598_12)

11. Murein crosslinking transpeptidase 1A:(A2pm->D-ala) (periplasm) (MCTP2App)
   Three linked disacharide pentapeptide murein units (uncrosslinked, middle of chain) → 2 D-Alanine + Three disacharide linked murein units (pentapeptide crosslinked tetrapeptide (A2pm->D-ala) tetrapeptide corsslinked tetrapeptide (A2pm->D-ala)) (middle of chain)  (periplasm)
   Genes: k141_109_24 or k141_390_161 or k141_482_31 or k141_509_15 or (k141_482_31 and k141_509_15)

12. Murein D,D-carboxypeptidase (murein5px4px4p) (periplasm) (MDDCP2pp), EC 3.4.16.4
   H2O + Three disacharide linked murein units (pentapeptide crosslinked tetrapeptide (A2pm->D-ala) tetrapeptide corsslinked tetrapeptide (A2pm->D-ala)) (middle of chain) → D-Alanine + Three disacharide linked murein units (tetrapeptide crosslinked tetrapeptide (A2pm->D-ala) & tetrapeptide corsslinked tetrapeptide (A2pm->D-ala)) (middle of chain)  (periplasm)
   Genes: k141_390_271 or k141_408_78

Genes: k141_109_24, k141_390_161, k141_482_31, k141_509_15, k141_390_271, k141_408_78, k141_390_157, k141_598_12, k141_644_242